Linoleic acid metabolism in Rhodopseudomonas palustris (strain BisB5)
Subsystem of Path2Models BMID000000140332, a genome-scale metabolic model of Rhodopseudomonas palustris (strain BisB5). It holds 1 reaction and 1 gene.
The model assigns no subsystems; reactions are grouped by the KEGG pathway of their KEGG reaction, so a group may be only a fragment of its pathway. Arrows are two-way because the pipeline did not curate directions.

reaction | equation | compartment | EC | gene rule | PMID
Linoleoyl-CoA,hydrogen-donor:oxygen oxidoreductase | 2 H2O + gamma-linolenate + an oxidized electron acceptor ⇌ AH2 + linoleate + dioxygen | intracellular | 1.14.19.-, 1.14.19.3 | MetaCyc_GHDC_1862_MONOMER | -